D-Amino acid metabolism - Erythrobacter litoralis HTCC2594
KEGG pathway eli00470
Organism: Erythrobacter litoralis HTCC2594 (Prokaryotes > Bacteria > Alphaproteobacteria > Erythrobacter)
Genes are placed on KEGG's reference pathway by orthology. The organism may not use every step.
Class: Metabolism > Metabolism of other amino acids

[Reactions]
  D-Arginine => 5-Guanidino-2-oxopentanoate. D-Arginine + Acceptor + H2O <=> 5-Guanidino-2-oxopentanoate + Ammonia + Reduced acceptor (R11018, EC 1.4.99.6). Catalysed by D-arginine dehydrogenase: ELI_01540.
  L-Alanine <=> D-Alanine (R00401, EC 5.1.1.1). Catalysed by alanine racemase: ELI_06095.
  D-Alanine => D-Alanyl-D-alanine. ATP + 2 D-Alanine <=> ADP + Orthophosphate + D-Alanyl-D-alanine (R01150, EC 6.3.2.4). Catalysed by D-alanine-D-alanine ligase: ELI_01810, ELI_06785.
  L-Aspartate <=> D-Aspartate (R00491, EC 5.1.1.13). Catalysed by aspartate racemase: ELI_02375.
  D-Glutamine => D-Glutamate. D-Glutamine + H2O <=> D-Glutamate + Ammonia (R01579, EC 3.5.1.2). Catalysed by phosphoribosylformylglycinamidine synthase subunit PurQ / glutaminase: ELI_02440.
  D-Glutamate => UDP-N-acetylmuramoyl-L-alanyl-D-glutamate. ATP + UDP-N-acetylmuramoyl-L-alanine + D-Glutamate <=> ADP + Orthophosphate + UDP-N-acetylmuramoyl-L-alanyl-D-glutamate (R02783, EC 6.3.2.9). Catalysed by UDP-N-acetylmuramoylalanine--D-glutamate ligase: ELI_01785.
  L-Glutamate <=> D-Glutamate (R00260, EC 5.1.1.3). Catalysed by glutamate racemase: ELI_04790.
  LL-2,6-Diaminoheptanedioate <=> meso-2,6-Diaminoheptanedioate (R02735, EC 5.1.1.7). Catalysed by diaminopimelate epimerase: ELI_03915.
  meso-2,6-Diaminoheptanedioate => L-Lysine. meso-2,6-Diaminoheptanedioate <=> L-Lysine + CO2 (R00451, EC 4.1.1.20). Catalysed by diaminopimelate decarboxylase: ELI_06865, ELI_02025.
